One subsystem of Gut microbiome atlas model msp_0327, a genome-scale metabolic model of [Bacteroides] sp. CAG:545 (metagenomic species pangenome msp_0327): 22 reactions.
The model file names no subsystems; reactions are grouped by the subsystem or pathway that their identifiers have in BiGG, VMH, KEGG or MetaCyc, so a group may be only a fragment of its pathway.

- H2O + NAD + L-Glutamate5-semialdehyde -> NADH + L-Glutamate + 2 H+ in the cytosol. L-Glutamate 5-semialdehyde:NAD+ oxidoreductase (EC 1.5.1.12), no gene assigned.
- ATP + L-Glutamate + H+ <-> ADP + L-Glutamyl 5-phosphate in the cytosol. ATP:L-glutamate 5-phosphotransferase (EC 2.7.2.11), no gene assigned.
- Acetyl-CoA + L-Glutamate -> CoA + H+ + N-Acetyl-L-glutamate in the cytosol. Acetyl-CoA:L-glutamate N-acetyltransferase (EC 2.3.1.1), no gene assigned.
- ATP + H+ + N-Acetyl-L-glutamate <-> ADP + n-acetylglutamyl-phosphate in the cytosol. ATP:N-acetyl-L-glutamate 5-phosphotransferase (EC 2.7.2.8), no gene assigned.
- NADP + Phosphate + 2-Acetamido-5-oxopentanoate <-> NADPH + n-acetylglutamyl-phosphate in the cytosol. N-Acetyl-L-glutamate-5-semialdehyde:NADP+ 5-oxidoreductase (EC 1.2.1.38), no gene assigned.
- 2-Oxoglutarate + N-Acetylornithine <-> L-Glutamate + 2-Acetamido-5-oxopentanoate in the cytosol. N2-Acetyl-L-ornithine:2-oxoglutarate aminotransferase (EC 2.6.1.11), no gene assigned.
- L-Arginine + H+ -> CO2 + Agmatine in the cytosol. L-Arginine carboxy-lyase (EC 4.1.1.19), no gene assigned.
- H2O + Agmatine -> Urea + Putrescine in the cytosol. Agmatine amidinohydrolase (EC 3.5.3.11), no gene assigned.
- H2O + Agmatine -> NH3 + N-Carbamoylputrescine in the cytosol. Agmatine iminohydrolase (EC 3.5.3.12), no gene assigned.
- H2O + 2 H+ + N-Carbamoylputrescine -> CO2 + NH3 + Putrescine in the cytosol. N-Carbamoylputrescine amidohydrolase (EC 3.5.1.53), no gene assigned.
- H2O + N-Acetylornithine -> Acetate + Ornithine in the cytosol. N2-Acetyl-L-ornithine amidohydrolase (EC 3.5.1.14, 3.5.1.16), no gene assigned.
- Ornithine + Carbamoylphosphate -> Phosphate + 2 H+ + Citrulline in the cytosol. Carbamoyl-phosphate:L-ornithine carbamoyltransferase (EC 2.1.3.3), no gene assigned.
- 3 NADPH + 4 O2 + 2 L-Arginine + 3 H+ <-> 4 H2O + 3 NADP + 2 Citrulline + 2 NO in the cytosol. L-Arginine,NADPH:oxygen oxidoreductase (nitric-oxide-forming) (EC 1.14.13.39), no gene assigned.
- H2O + Creatinine -> Creatine in the cytosol. Creatinine amidohydrolase (EC 3.5.2.10), no gene assigned.
- H2O + NADP + 4-Aminobutanal -> NADPH + 2 H+ + GABA in the cytosol. 4-Aminobutyraldehyde:NAD+ oxidoreductase (EC 1.2.1.3), no gene assigned.
- H2O + Homocarnosine <-> L-Histidine + GABA in the cytosol. alpha-Aminobutyryl histidine hydrolase (EC 3.4.13.3), no gene assigned.
- H2O + NAD + 4-Aminobutanal -> NADH + 2 H+ + GABA in the cytosol. 4-aminobutanal:NAD+ 1-oxidoreductase (EC 1.2.1.19, 1.2.1.3), no gene assigned.
- H2O + NAD + N4-Acetylaminobutanal -> NADH + 2 H+ + 4-Acetamidobutanoate in the cytosol. N4-Acetylaminobutanal:NAD+ oxidoreductase (EC 1.2.1.3), no gene assigned.
- H2O + NAD + L-4-Hydroxyglutamatesemialdehyde -> NADH + 2 H+ + 4-Hydroxy-L-glutamate in the cytosol. L-erythro-4-Hydroxyglutamate:NAD+ oxidoreductase (EC 1.5.1.12, 1.5.99.8), no gene assigned.
- NADH + H+ + 4-Hydroxy-L-glutamate -> 2 H2O + NAD + 3-Hydroxy-L-1-pyrroline-5-carboxylate in the cytosol. L-1-Pyrroline-3-hydroxy-5-carboxylate:NAD+ oxidoreductase (EC 1.5.1.12), no gene assigned.
- NADPH + H+ + 4-Hydroxy-L-glutamate -> 2 H2O + NADP + 3-Hydroxy-L-1-pyrroline-5-carboxylate in the cytosol. L-1-Pyrroline-3-hydroxy-5-carboxylate:NADP+ oxidoreductase (EC 1.5.1.12), no gene assigned.
- Carbamoylphosphate + N2-Succinyl-L-ornithine <-> Phosphate + N-Succinyl-L-citrulline in the cytosol. carbamoyl-phosphate:N2-succinyl-L-ornithine carbamoyltransferase (EC 2.1.3.11), no gene assigned.

Subsystem: Arginine and proline metabolism